Path2Models BMID000000142433: Ubiquinone and other terpenoid-quinone biosynthesis
Organism: Coprococcus sp. ART55/1
1 reaction and 2 genes.
The model assigns no subsystems; reactions are grouped by the KEGG pathway of their KEGG reaction, so a group may be only a fragment of its pathway. Arrows are two-way because the pipeline did not curate directions.

1. L-tyrosine:2-oxoglutarate aminotransferase (MNXR32524_i), EC 2.6.1.1, 2.6.1.5, 2.6.1.57, 2.6.1.9
   2-oxoglutarate + L-tyrosine zwitterion ⇌ 3-(4-hydroxyphenyl)pyruvate + L-glutamate  (intracellular)
   Genes: CCU_20320 or CCU_15780